One subsystem of SRR9275132.asm1 (Gibbons-Lab/2021_microbiome_course_data), a genome-scale metabolic model of an organism or community that the file does not name: 3 reactions and 9 genes.
The model file names no subsystems; reactions are grouped by the subsystem or pathway that their identifiers have in BiGG, VMH, KEGG or MetaCyc, so a group may be only a fragment of its pathway.

- H+ [extracellular space] + Potassium [cytosol] => H+ [cytosol] + Potassium [extracellular space]. Potassium transport out via proton antiport, encoded by k141_847_85.
- Nitrite [cytosol] <=> Nitrite [extracellular space]. Nitrite transport, extracellular, encoded by k141_435_2 or k141_551_1 or k141_639_1.
- Zinc [extracellular space] => Zinc [cytosol]. Cation Diffusion Facilitator (Cdf) Tcdb:2.A.4.2.3, encoded by k141_127_22 or k141_386_211 or k141_398_3 or k141_680_85 or k141_802_65.

Genes: k141_847_85, k141_435_2, k141_551_1, k141_639_1, k141_127_22, k141_386_211, k141_398_3, k141_680_85, k141_802_65

Subsystem: Channel-type facilitator